One subsystem of MAG9 (Sahak212/metabolic_models), a genome-scale metabolic model of an organism or community that the file does not name: 29 reactions and 2 genes.

1. NAD+ phosphohydrolase, EC 3.6.1.23, 3.6.1.9, 3.6.1.19
   H2O + NAD → 2 H+ + AMP + Nicotinamide ribonucleotide  (cytosol)
   Genes: contig_64_pilon_pilon_341819_341064

2. ATP:2'-deoxy-5-hydroxymethylcytidine-5'-diphosphate phosphotransferase, EC 2.7.4.6
   ATP + 2'-Deoxy-5-hydroxymethylcytidine-5'-diphosphate ⇌ ADP + 2'-Deoxy-5-hydroxymethylcytidine-5'-triphosphate  (cytosol)
   Genes: contig_64_pilon_pilon_264803_264357

3. ATP:UDP phosphotransferase, EC 2.7.4.6
   ATP + UDP ⇌ ADP + UTP  (cytosol)
   Genes: contig_64_pilon_pilon_264803_264357

4. Uridine triphosphate pyrophosphohydrolase, EC 3.6.1.23, 3.6.1.9, 3.6.1.19
   H2O + UTP → PPi + 2 H+ + UMP  (cytosol)
   Genes: contig_64_pilon_pilon_341819_341064

5. FAD nucleotidohydrolase, EC 3.6.1.23, 3.6.1.9, 3.6.1.19
   H2O + FAD → 2 H+ + AMP + FMN  (cytosol)
   Genes: contig_64_pilon_pilon_341819_341064

6. UDP-glucose glucophosphohydrolase, EC 3.6.1.23, 3.6.1.9, 3.6.1.19
   H2O + UDP-glucose → 2 H+ + UMP + Glucose-1-phosphate  (cytosol)
   Genes: contig_64_pilon_pilon_341819_341064

7. ATP:GDP phosphotransferase, EC 2.7.4.6
   ATP + GDP ⇌ ADP + GTP  (cytosol)
   Genes: contig_64_pilon_pilon_264803_264357

8. ATP:nucleoside-diphosphate phosphotransferase, EC 2.7.4.6
   ATP + NDP ⇌ ADP + NTP  (cytosol)
   Genes: contig_64_pilon_pilon_264803_264357

9. GTP diphosphohydrolase (diphosphate-forming), EC 3.6.1.23, 3.6.1.9, 3.6.1.19
   H2O + GTP → PPi + 2 H+ + GMP  (cytosol)
   Genes: contig_64_pilon_pilon_341819_341064

10. 3'-phosphoadenylyl-sulfate sulfohydrolase, EC 3.6.1.23, 3.6.1.9, 3.6.1.19
   H2O + 3-phosphoadenylylsulfate → 2 H+ + Adenosine 3-5-bisphosphate + Sulfate  (cytosol)
   Genes: contig_64_pilon_pilon_341819_341064

11. ATP:CDP phosphotransferase, EC 2.7.4.6
   ATP + CDP ⇌ ADP + CTP  (cytosol)
   Genes: contig_64_pilon_pilon_264803_264357

12. ATP:IDP phosphotransferase, EC 2.7.4.6
   ATP + IDP ⇌ ADP + ITP  (cytosol)
   Genes: contig_64_pilon_pilon_264803_264357

13. Inosine 5'-triphosphate pyrophosphohydrolase, EC 3.6.1.23, 3.6.1.9, 3.6.1.19
   H2O + ITP → PPi + 2 H+ + IMP  (cytosol)
   Genes: contig_64_pilon_pilon_341819_341064

14. N6-(1,2-dicarboxyethyl)AMP AMP-lyase (fumarate-forming), EC 4.3.2.2
   Adenylosuccinate ⇌ AMP + Fumarate  (cytosol)

15. 1-(5'-Phosphoribosyl)-5-amino-4-(N-succinocarboxamide)-imidazole AMP-lyase, EC 4.3.2.2
   SAICAR ⇌ H+ + Fumarate + AICAR  (cytosol)

16. ATP:dADP phosphotransferase, EC 2.7.4.6
   ATP + dADP ⇌ ADP + dATP  (cytosol)
   Genes: contig_64_pilon_pilon_264803_264357

17. ATP:dGDP phosphotransferase, EC 2.7.4.6
   ATP + dGDP ⇌ ADP + dGTP  (cytosol)
   Genes: contig_64_pilon_pilon_264803_264357

18. 2'-Deoxyguanosine 5'-triphosphate diphosphohydrolase, EC 3.6.1.23, 3.6.1.9, 3.6.1.19
   H2O + dGTP → PPi + 2 H+ + dGMP  (cytosol)
   Genes: contig_64_pilon_pilon_341819_341064

19. ATP:dTDP phosphotransferase, EC 2.7.4.6
   ATP + dTDP ⇌ ADP + TTP  (cytosol)
   Genes: contig_64_pilon_pilon_264803_264357

20. ATP:dCDP phosphotransferase, EC 2.7.4.6
   ATP + dCDP ⇌ ADP + dCTP  (cytosol)
   Genes: contig_64_pilon_pilon_264803_264357

21. ATP:dUDP phosphotransferase, EC 2.7.4.6
   ATP + dUDP ⇌ ADP + dUTP  (cytosol)
   Genes: contig_64_pilon_pilon_264803_264357

22. dUTP nucleotidohydrolase, EC 3.6.1.23, 3.6.1.9, 3.6.1.19
   H2O + dUTP → PPi + 2 H+ + dUMP  (cytosol)
   Genes: contig_64_pilon_pilon_341819_341064

23. XTP pyrophosphohydrolase, EC 3.6.1.23, 3.6.1.9, 3.6.1.19
   H2O + XTP → PPi + 2 H+ + XMP  (cytosol)
   Genes: contig_64_pilon_pilon_341819_341064

24. Deamino-NAD+ nucleotidohydrolase, EC 3.6.1.23, 3.6.1.9, 3.6.1.19
   H2O + Deamido-NAD → 2 H+ + AMP + Nicotinate ribonucleotide  (cytosol)
   Genes: contig_64_pilon_pilon_341819_341064

25. Dephospho-CoA nucleotidohydrolase, EC 3.6.1.23, 3.6.1.9, 3.6.1.19
   H2O + Dephospho-CoA → 2 H+ + AMP + Phosphopantetheine  (cytosol)
   Genes: contig_64_pilon_pilon_341819_341064

26. ATP:dIDP phosphotransferase, EC 2.7.4.6
   ATP + dIDP ⇌ ADP + dITP  (cytosol)
   Genes: contig_64_pilon_pilon_264803_264357

27. 2'-Deoxyinosine-5'-triphosphate pyrophosphohydrolase, EC 3.6.1.23, 3.6.1.9, 3.6.1.19
   H2O + dITP → PPi + 2 H+ + dIMP  (cytosol)
   Genes: contig_64_pilon_pilon_341819_341064

28. Dinucleotide nucleotidohydrolase, EC 3.6.1.23, 3.6.1.9, 3.6.1.19
   H2O + Dinucleotide → 2 Mononucleotide  (cytosol)
   Genes: contig_64_pilon_pilon_341819_341064

29. inosine triphosphate pyrophosphatase, EC 3.6.1.23, 3.6.1.9, 3.6.1.19
   H2O + 6-Thioinosine-5'-triphosphate → PPi + H+ + 6-Thioinosine 5'-monophosphate  (cytosol)
   Genes: contig_64_pilon_pilon_341819_341064

Subsystem: dZTP biosynthesis